Path2Models BMID000000140621: Isoquinoline alkaloid biosynthesis
Organism: Azorhizobium caulinodans (strain ATCC 43989 / DSM 5975 / ORS 571)
3 reactions and 4 genes.
The model assigns no subsystems; reactions are grouped by the KEGG pathway of their KEGG reaction, so a group may be only a fragment of its pathway. Arrows are two-way because the pipeline did not curate directions.

- H2O + dopamine + dioxygen ⇌ 3,4-dihydroxyphenylacetaldehyde + NH4(+) + hydrogen peroxide in the intracellular. 4-(2-Aminoethyl)-1,2-benzenediol:oxygen oxidoreductase(deaminating)(flavin-containing) (EC 1.4.3.21, 1.4.3.4, 1.4.3.6, 1.4.9.2), encoded by AZC_3405 or AZC_4484.
- H(+) + H2O + dioxygen + L-tyrosine zwitterion ⇌ H(+) + NH4(+) + 3-(4-hydroxyphenyl)pyruvate + hydrogen peroxide in the intracellular. L-Tyrosine:oxygen oxidoreductase (deaminating) (EC 1.4.3.2), encoded by AZC_3132 or AZC_4619.
- 2-oxoglutarate + L-tyrosine zwitterion ⇌ 3-(4-hydroxyphenyl)pyruvate + L-glutamate in the intracellular. L-tyrosine:2-oxoglutarate aminotransferase (EC 2.6.1.1, 2.6.1.5, 2.6.1.57, 2.6.1.9), encoded by AZC_3132 or AZC_4619.